A KEGG organism pathway
Organism: Bradyrhizobium sp. SK17 (Prokaryotes > Bacteria > Alphaproteobacteria > Bradyrhizobium)
Derived from the reference map by orthology, which does not show that the pathway is active here.

Genes:
- CWS35_36000: hypothetical protein [K19294]
- CWS35_36005: hypothetical protein [K19295]
- CWS35_36010: twin-arginine translocation pathway signal [K19295]
- CWS35_35995: cell division protein FtsQ [K19296]
- CWS35_11535: serine acetyltransferase [K00640; EC 2.3.1.30]
- CWS35_13070: serine acetyltransferase [K00640; EC 2.3.1.30]
- cysE (CWS35_29910): serine O-acetyltransferase [K00640; EC 2.3.1.30]
- CWS35_16915: hypothetical protein [K16568]

Name of this pathway: Exopolysaccharide biosynthesis - Bradyrhizobium sp. SK17
KEGG pathway brk00543
Class: Metabolism > Glycan biosynthesis and metabolism
